One subsystem of I46 (AGStecher/OMM12-Resource), a genome-scale metabolic model of [Clostridium] innocuum: 36 reactions and 10 genes.

- NAD + Ethanol ⇌ H+ + NADH + Acetaldehyde in the cytosol. Ethanol:NAD+ oxidoreductase (EC 1.1.1.1), encoded by QQR24470_1.
- NAD + Glycerol ⇌ H+ + NADH + D-Glyceraldehyde in the cytosol. Glycerol:NAD+ oxidoreductase (EC 1.1.1.1), encoded by QQR24470_1 or QQR25932_1 or QQR27501_1 or QQR27619_1 or QQR27739_1 or QQR27803_1.
- NAD + Retinol ⇌ H+ + NADH + Retinal in the cytosol. Retinol:NAD+ oxidoreductase (EC 1.1.1.1), encoded by QQR24470_1.
- H+ + NADH + Propanal ⇌ NAD + Optal in the cytosol. Propane-1,3-diol:NAD+ 1-oxidoreductase (EC 1.1.1.1), encoded by QQR24470_1.
- NAD + 2-phenylethanol ⇌ H+ + NADH + alpha-Tolualdehyde in the cytosol. Phenylethylalcohol:NAD+ oxidoreductase (EC 1.1.1.1), encoded by QQR24470_1.
- NAD + Tyrosol ⇌ H+ + NADH + 4-Hydroxyphenylacetaldehyde in the cytosol. 4-Hydroxyphenylethanol:NAD+ oxidoreductase (EC 1.1.1.1), encoded by QQR24470_1.
- NAD + 5beta-Cholestane-3alpha,7alpha,26-triol ⇌ H+ + NADH + 3alpha,7alpha-Dihydroxy-5beta-cholestan-26-al in the cytosol. rxn03282 (EC 1.1.1.1), encoded by QQR24470_1.
- NAD + 3,4-Dihydroxyphenylethyleneglycol ⇌ H+ + NADH + 3,4-Dihydroxymandelaldehyde in the cytosol. 3,4-Dihydroxyphenylethyleneglycol:NAD+ oxidoreductase (EC 1.1.1.1), encoded by QQR24470_1.
- NAD + Isoamyl alcohol ⇌ H+ + NADH + 3-Methylbutanal in the cytosol. 3-Methylbutanol:NAD(P) oxidoreductase (EC 1.1.1.1), encoded by QQR24470_1.
- NAD + 1-Naphthalenemethanol ⇌ H+ + NADH + 1-Naphthaldehyde in the cytosol. 1-hydroxymethylnaphthalene:NAD+ oxidoreductase (EC 1.1.1.1), encoded by QQR24470_1.
- NAD + (2-Naphthyl)methanol ⇌ H+ + NADH + 2-Naphthaldehyde in the cytosol. (2-naphthyl)methanol:NAD+ oxidoreductase (EC 1.1.1.1), encoded by QQR24470_1.
- H+ + NADH + Chloral hydrate → H2O + NAD + Trichloroethanol in the cytosol. Trichloroethanol:NAD+ oxidoreductase (EC 1.1.1.1), encoded by QQR24470_1.
- H+ + NADH + Aldophosphamide ⇌ NAD + Alcophosphamide in the cytosol. alcophosphamide:NAD+ oxidoreductase (EC 1.1.1.1), encoded by QQR24470_1.
- NAD + 2-Phenyl-1,3-propanediol monocarbamate ⇌ H+ + NADH + 3-Carbamoyl-2-phenylpropionaldehyde in the cytosol. 2-phenyl-1,3-propanediol monocarbamate:NAD+ oxidoreductase (EC 1.1.1.1), encoded by QQR24470_1.
- NAD + 4-Hydroxy-5-phenyltetrahydro-1,3-oxazin-2-one ⇌ H+ + NADH + 5-Phenyl-1,3-oxazinane-2,4-dione in the cytosol. 4-hydroxy-5-phenyltetrahydro-1,3-oxazin-2-one:NAD+ oxidoreductase (EC 1.1.1.1), encoded by QQR24470_1.
- NAD + trans-3-Chloro-2-propene-1-ol ⇌ H+ + NADH + 3-Chloroallyl aldehyde in the cytosol. trans-3-Chloro-2-propene-1-ol:NAD+ oxidoreductase (EC 1.1.1.1), encoded by QQR24470_1.
- NAD + cis-3-Chloro-2-propene-1-ol ⇌ H+ + NADH + cis-3-Chloroallyl aldehyde in the cytosol. cis-3-Chloro-2-propene-1-ol:NAD+ oxidoreductase (EC 1.1.1.1), encoded by QQR24470_1.
- NADP + (2R)-2,3-dihydroxy-3-methylbutanoate ⇌ H+ + NADPH + (2S)-2-hydroxy-2-methyl-3-oxobutanoate in the cytosol. (R)-2,3-Dihydroxy-3-methylbutanoate:NADP+ oxidoreductase (isomerizing) (EC 1.1.1.86, 1.1.1.89), encoded by QQR26761_1.
- TPP + (2S)-2-hydroxy-2-methyl-3-oxobutanoate ⇌ Pyruvate + 2-Hydroxyethyl-ThPP in the cytosol. (S)-2-Acetolactate pyruvate-lyase (carboxylating) (EC 2.2.1.6, 4.1.3.18), encoded by QQR24661_1 or QQR26763_1.
- H+ + 2 Pyruvate → CO2 + ALCTT in the cytosol. pyruvate:pyruvate acetaldehydetransferase (decarboxylating) (EC 2.2.1.6, 4.1.3.18), encoded by QQR24661_1 or QQR26763_1.
- ALCTT + TPP ⇌ Pyruvate + 2-Hydroxyethyl-ThPP in the cytosol. 2-Acetolactate pyruvate-lyase (carboxylating) (EC 2.2.1.6, 4.1.3.18), encoded by QQR24661_1 or QQR26763_1.
- H+ + Pyruvate + TPP → CO2 + 2-Hydroxyethyl-ThPP in the cytosol. pyruvate:thiamin diphosphate acetaldehydetransferase (decarboxylating) (EC 2.2.1.6, 4.1.3.18), encoded by QQR24661_1 or QQR26763_1.
- 2-Hydroxyethyl-ThPP + 2-Oxobutyrate ⇌ TPP + 2-Aceto-2-hydroxybutanoate in the cytosol. (S)-2-Aceto-2-hydroxybutanoate pyruvate-lyase (carboxylating) (EC 2.2.1.6, 4.1.3.18), encoded by QQR24661_1 or QQR26763_1.
- 2-Aceto-2-hydroxybutanoate ⇌ (R)-3-Hydroxy-3-methyl-2-oxopentanoate in the cytosol. (S)-2-Aceto-2-hydroxybutanoate:NADP+ oxidoreductase (isomerizing) (EC 1.1.1.86, 1.1.1.89), encoded by QQR26761_1.
- NADP + 2,3-Dihydroxy-3-methylvalerate ⇌ H+ + NADPH + (R)-3-Hydroxy-3-methyl-2-oxopentanoate in the cytosol. (R)-2,3-Dihydroxy-3-methylpentanoate:NADP+ oxidoreductase (isomerizing) (EC 1.1.1.86, 1.1.1.89), encoded by QQR26761_1.
- H+ + NADPH + 2-Aceto-2-hydroxybutanoate ⇌ NADP + 2,3-Dihydroxy-3-methylvalerate in the cytosol. ketol-acid reductoisomerase (2-Acetolactate) (EC 1.1.1.86, 1.1.1.89), encoded by QQR26761_1.
- 2,3-Dihydroxy-3-methylvalerate → H2O + 3MOP in the cytosol. (R)-2,3-Dihydroxy-3-methylpentanoate hydro-lyase (EC 4.2.1.9), encoded by QQR26760_1.
- H+ + 3MOP → CO2 + 2-Methylbutanal in the cytosol. (3S)-3-Methyl-2-oxopentanoate carboxy-lyase (EC 4.1.1.72), no gene assigned.
- 2,3-Dihydroxy-3-methylvalerate → H2O + (R)-2-Oxo-3-methylpentanoate in the cytosol. dihydroxy-acid dehydratase (2,3-dihydroxy-3-methylpentanoate) (EC 4.2.1.9), encoded by QQR26760_1.
- H+ + Pyruvate + 2-Oxobutyrate → CO2 + 2-Aceto-2-hydroxybutanoate in the cytosol. pyruvate:2-oxobutanoate acetaldehydetransferase (decarboxylating) (EC 2.2.1.6, 4.1.3.18), encoded by QQR24661_1 or QQR26763_1.
- H+ + 2 Pyruvate → CO2 + (2S)-2-hydroxy-2-methyl-3-oxobutanoate in the cytosol. pyruvate:pyruvate acetaldehydetransferase (decarboxylating) (EC 2.2.1.6, 4.1.3.18), encoded by QQR24661_1 or QQR26763_1.
- (2S)-2-hydroxy-2-methyl-3-oxobutanoate ⇌ 2-Oxo-3-hydroxyisovalerate in the cytosol. (S)-2-Acetolactate methylmutase (EC 1.1.1.86, 1.1.1.89), encoded by QQR26761_1.
- NADP + 2,3-Dihydroxy-isovalerate ⇌ H+ + NADPH + 2-Oxo-3-hydroxyisovalerate in the cytosol. (R)-2,3-Dihydroxy-3-methylbutanoate:NADP+ oxidoreductase (isomerizing) (EC 1.1.1.86, 1.1.1.89), encoded by QQR26761_1.
- H+ + ALCTT + NADPH → NADP + 2,3-Dihydroxy-isovalerate in the cytosol. 2,3-Dihydroxy-3-methylbutanoate:NADP+ oxidoreductase (isomerizing) (EC 1.1.1.86, 1.1.1.89), encoded by QQR26761_1.
- 2,3-Dihydroxy-isovalerate → H2O + 3-Methyl-2-oxobutanoate in the cytosol. 2,3-Dihydroxy-3-methylbutanoate hydro-lyase (EC 4.2.1.9), encoded by QQR26760_1.
- (2R)-2,3-dihydroxy-3-methylbutanoate → H2O + 3-Methyl-2-oxobutanoate in the cytosol. (R)-2,3-Dihydroxy-3-methylbutanoate hydro-lyase (EC 4.2.1.9), encoded by QQR26760_1.

Genes: QQR24661_1, QQR26763_1, QQR24470_1, QQR25932_1, QQR27501_1, QQR27619_1, QQR27739_1, QQR27803_1, QQR26760_1, QQR26761_1

Subsystem: pyruvate fermentation to isobutanol (engineered)